One subsystem of 1295140.4 (emmamglass/PATHGENN), a genome-scale metabolic model of Haemophilus influenzae CGSHiCZ412602: 9 reactions and 10 genes.
The model file names no subsystems; reactions are grouped by the subsystem or pathway that their identifiers have in BiGG, VMH, KEGG or MetaCyc, so a group may be only a fragment of its pathway.
Identifiers like hia:H733_1105 are KEGG genes, often of other species, which seem to stand in for this genome's matching genes.

1. 5'-deoxy-5-fluorocytidine aminohydrolase, EC 3.5.4.5
   5'-Deoxy-5-fluorocytidine + H2O + H+ ⇌ Doxifluridine + NH3  (cytosol)
   Genes: hia:H733_1105 or dau:Daud_2046

2. 6-Methylthiopurine 5'-Monophosphate Ribonucleotide:Diphosphate Phospho-D-Ribosyltransferase, EC 2.4.2.8
   6-Methylmercaptopurine + PRPP ⇌ 6-Methylthioinosine-5'-monophosphate + PPi + H+  (cytosol)
   Genes: hiu:HIB_13100

3. 6-Thioinosine 5'-Monophosphate:Diphosphate Phospho-D-Ribosyltransferase, EC 2.4.2.8
   Mercaptopurine + PRPP ⇌ 6-Thioinosine 5'-monophosphate + PPi + H+  (cytosol)
   Genes: hiu:HIB_13100

4. 6-thioinosine 5'-monophosphate:NAD+ oxidoreductase, EC 1.1.1.205
   H2O + NAD + 6-Thioinosine 5'-monophosphate ⇌ 6-Thioxanthine 5'-monophosphate + NADH + H+  (cytosol)
   Genes: cbla:CBLAS_0458 or hia:H733_0115

5. 6-Thioxanthine 5'-Monophosphate:L-Glutamine Amido-Ligase (Amp-Forming), EC 6.3.5.2
   6-Thioxanthine 5'-monophosphate + H2O + ATP + L-Glutamine ⇌ 6-Thioguanosine monophosphate + PPi + AMP + L-Glutamate + 3 H+  (cytosol)
   Genes: hia:H733_0116

6. 6-Thioguanosine Monophosphate:Diphosphate Phospho-D-Ribosyltransferase, EC 2.4.2.8
   Thioguanine + PRPP ⇌ PPi + H+ + 6-Thioguanosine monophosphate  (cytosol)
   Genes: hiu:HIB_13100

7. ATP:5-fluorodeoxyuridine 5'-phosphotransferase, EC 2.7.1.21
   Floxuridine + ATP ⇌ 5-Fluorodeoxyuridine monophosphate + ADP + H+  (cytosol)
   Genes: hia:H733_0411

8. 5-fluorouridine:phosphate alpha-D-ribosyltransferase, EC 2.4.2.3
   5-FU + Ribose 1-phosphate → 5-Fluorouridine + Phosphate  (cytosol)
   Genes: hia:H733_0176

9. ATP:5-fluorouridine 5'-phosphotransferase, EC 2.7.1.48
   5-Fluorouridine + ATP ⇌ 5-Fluorouridine monophosphate + ADP + H+  (cytosol)
   Genes: hia:H733_0016 or abat:CFX1CAM_0174

Subsystem: Drug metabolism - other enzymes